GCF_964249425.1 (pascalaldo/bigg_models_data): Transport, ABC system
Organism: an organism or community that the file does not name
8 reactions and 3 genes.
The model file names no subsystems; reactions are grouped by the subsystem or pathway that their identifiers have in BiGG, VMH, KEGG or MetaCyc, so a group may be only a fragment of its pathway.

reaction | equation | compartment | EC | gene rule | PMID
ALAGLUabcpp: L Alaninylglutamate  LalaLglu  transport via ABC system  periplasm | L-alanine-L-glutamate [periplasm] + ATP [cytosol] + H2O [cytosol] -> L-alanine-L-glutamate [cytosol] + ADP [cytosol] + H+ [cytosol] + Phosphate [cytosol] | several | - | CLOINNGCF_964249425_07085 or (CLOINNGCF_964249425_07080 and CLOINNGCF_964249425_07085) | -
BALAALAabcpp: Beta alanyl L alanine transport via ABC system  periplasm | ATP [cytosol] + Beta alanylL alanine [periplasm] + H2O [cytosol] -> ADP [cytosol] + Beta alanylL alanine [cytosol] + H+ [cytosol] + Phosphate [cytosol] | several | - | CLOINNGCF_964249425_07085 or (CLOINNGCF_964249425_07080 and CLOINNGCF_964249425_07085) | -
BALABALAabcpp: Beta alanyl beta alanine transport via ABC system  periplasm | ATP [cytosol] + Beta alanyl beta alanine [periplasm] + H2O [cytosol] -> ADP [cytosol] + Beta alanyl beta alanine [cytosol] + H+ [cytosol] + Phosphate [cytosol] | several | - | CLOINNGCF_964249425_07085 or (CLOINNGCF_964249425_07080 and CLOINNGCF_964249425_07085) | -
BALAGLYabcpp: Beta alanyl L glycine transport via ABC system  periplasm | ATP [cytosol] + Beta alanylL glycine [periplasm] + H2O [cytosol] -> ADP [cytosol] + Beta alanylL glycine [cytosol] + H+ [cytosol] + Phosphate [cytosol] | several | - | CLOINNGCF_964249425_07085 or (CLOINNGCF_964249425_07080 and CLOINNGCF_964249425_07085) | -
BALALEUabcpp: Beta alanyl L leucine transport via ABC system  periplasm | ATP [cytosol] + Beta alanylL leucine [periplasm] + H2O [cytosol] -> ADP [cytosol] + Beta alanylL leucine [cytosol] + H+ [cytosol] + Phosphate [cytosol] | several | - | CLOINNGCF_964249425_07085 or (CLOINNGCF_964249425_07080 and CLOINNGCF_964249425_07085) | -
BLAMDabcpp: Beta alanyl L alanine transport via ABC system  periplasm | ATP [cytosol] + Beta Alaninamide [periplasm] + H2O [cytosol] -> ADP [cytosol] + Beta Alaninamide [cytosol] + H+ [cytosol] + Phosphate [cytosol] | several | - | CLOINNGCF_964249425_07085 or (CLOINNGCF_964249425_07080 and CLOINNGCF_964249425_07085) | -
CARNabcpp: Carnosine transport via ABC system  periplasm | ATP [cytosol] + L-Carnosine [periplasm] + H2O [cytosol] -> ADP [cytosol] + L-Carnosine [cytosol] + H+ [cytosol] + Phosphate [cytosol] | several | - | CLOINNGCF_964249425_07085 or (CLOINNGCF_964249425_07080 and CLOINNGCF_964249425_07085) | -
UREAabcpp: Urea transport via ABC system (periplasm) | ATP [cytosol] + H2O [cytosol] + Urea [periplasm] -> ADP [cytosol] + H+ [cytosol] + Phosphate [cytosol] + Urea [cytosol] | several | - | CLOINNGCF_964249425_17840 | -